1867846.3 (emmamglass/ProbioticsAndWomensHealth): Fructose and mannose metabolism
Organism: Legionella clemsonensis
11 reactions and 12 genes.
The model file names no subsystems; reactions are grouped by the subsystem or pathway that their identifiers have in BiGG, VMH, KEGG or MetaCyc, so a group may be only a fragment of its pathway.
Gene identifiers with a prefix, such as lcd:clem_05275, appear to be sequence matches in KEGG and can belong to other species.

- D-Mannose1-phosphate ⇌ D-mannose-6-phosphate in the cytosol. D-Mannose 6-phosphate 1,6-phosphomutase (EC 5.4.2.8), encoded by lcd:clem_05275 or lcd:clem_12820.
- D-mannose-6-phosphate ⇌ 6-O-phosphonato-beta-D-fructofuranose in the cytosol. D-mannose-6-phosphate aldose-ketose-isomerase (EC 5.3.1.8), encoded by lcd:clem_09540.
- 6-O-phosphonato-beta-D-fructofuranose + PPi ⇌ Phosphate + H+ + 1,6-di-O-phosphonato-beta-D-fructofuranose in the cytosol. Diphosphate:Beta-D-Fructose-6-Phosphate 1-Phosphotransferase (EC 2.7.1.90), encoded by lcd:clem_10360.
- ATP + D-Fructose ⇌ ADP + H+ + 6-O-phosphonato-beta-D-fructofuranose in the cytosol. ATP:D-fructose 6-phosphotransferase (EC 2.7.1.1, 2.7.1.4), encoded by bme:BMEI1779.
- GTP + D-Mannose1-phosphate → PPi + GDP-mannose in the cytosol. Mannose-1-Phosphate Guanylyltransferase (EC 2.7.7.13), encoded by lcd:clem_09540 or nde:NIDE3388.
- Sorbitol + NAD ⇌ NADH + H+ + D-Fructose in the cytosol. D-Glucitol:NAD+ 2-oxidoreductase (EC 1.1.1.124, 1.1.1.138, 1.1.1.14), encoded by ppsc:EHS13_10115.
- D-Fructose + Protein N-pros-phosphohistidine ⇌ Protein histidine + D-fructose-1-phosphate in the cytosol. Protein-N(pai)-phosphohistidine:sugar N(pai)-phosphotransferase (EC 2.7.1.69), encoded by cthm:CFE_2021.
- D-fructose-1-phosphate ⇌ D-Glyceraldehyde + Glycerone-phosphate in the cytosol. D-Fructose 1-phosphate D-glyceraldehyde-3-phosphate-lyase (EC 4.1.2.13), encoded by lcd:clem_12100.
- D-Mannitol + Protein N-pros-phosphohistidine ⇌ 1-O-phosphonato-D-mannitol + Protein histidine in the cytosol. Protein-N(pai)-phosphohistidine:sugar N(pai)-phosphotransferase (EC 2.7.1.69), encoded by dat:HRM2_08670.
- Levan + H2O ⇌ D-Fructose in the cytosol. beta-D-Fructan fructohydrolase (EC 3.2.1.80), encoded by marf:CJ739_2575.
- D-Allose 6-phosphate ⇌ Allulose 6-phosphate in the cytosol. D-Allose-6-Phosphate Aldose-Ketose-Isomerase (EC 5.3.1.-), encoded by pcay:FRD00_24375.

Genes: lcd:clem_05275, lcd:clem_12820, lcd:clem_12100, cthm:CFE_2021, lcd:clem_10360, lcd:clem_09540, nde:NIDE3388, bme:BMEI1779, ppsc:EHS13_10115, marf:CJ739_2575, dat:HRM2_08670, pcay:FRD00_24375